Glycerophospholipid metabolism in Escherichia coli 2860650 (part 2 of 2)
Subsystem of AGORA2 Escherichia coli 2860650, a genome-scale metabolic model of Escherichia coli 2860650, version 2.01. It holds 204 reactions and 73 genes.

- Glycerol 3-phosphate + H+ + fa1coa,Iso-C14:0 CoA Isotetradecanoyl-CoA -> 1-isotetradecanoyl-sn-glycerol 3-phosphate (12-methyl-tridecanoyl, iso-C14) + CoA in the cytosol. isotetradecanoyl-glycerol-3-phosphate O-acyltransferase (EC 2.3.1.15), encoded by (EC2860650_RS24275 or WP_001272796.1) or (EC2860650_RS07865 and EC2860650_RS19120).
- 1-isotetradecanoyl-sn-glycerol 3-phosphate (12-methyl-tridecanoyl, iso-C14) + fa1coa,Iso-C14:0 CoA Isotetradecanoyl-CoA -> CoA + H+ + 1,2-diisotetradecanoyl-sn-glycerol 3-phosphate (12-methyl-tridecanoyl, iso-C14) in the cytosol. isotetradecanoyl-1-acylglycerol-3-phosphate O-acyltransferase (EC 2.3.1.51), encoded by EC2860650_RS18915 or WP_000965712.1.
- CTP + H+ + 1,2-diisotetradecanoyl-sn-glycerol 3-phosphate (12-methyl-tridecanoyl, iso-C14) -> CDP-1,2-diisotetradecanoylglycerol (12-methyl-tridecanoyl, iso-C14) + Diphosphate in the cytosol. isotetradecanoyl-phosphatidate cytidylyltransferase (EC 2.7.7.41), encoded by EC2860650_RS02720 or WP_000922446.1 or EC2860650_RS09765.
- CDP-1,2-diisotetradecanoylglycerol (12-methyl-tridecanoyl, iso-C14) + Glycerol 3-phosphate -> CMP + H+ + Phosphatidylglycerophosphate (12-methyltridecanoyl, iso-C14) in the cytosol. isotetradecanoyl-CDPdiacylglycerolsn-glycerol-3-phosphate 3-phosphatidyltransferase (EC 2.7.8.5), encoded by WP_001160187.1 or EC2860650_RS09760 or EC2860650_RS12445.
- H2O + Phosphatidylglycerophosphate (12-methyltridecanoyl, iso-C14) -> Phosphatidylglycerol (12-methyltridecanoyl, iso-C14) + phosphate in the cytosol. isotetradecanoyl-Phosphatidylglycerophosphate phosphohydrolase (EC 3.1.3.27), encoded by (EC2860650_RS03900 or WP_000154044.1) or (EC2860650_RS09245 or WP_001256538.1).
- CDP-1,2-diisotetradecanoylglycerol (12-methyl-tridecanoyl, iso-C14) + L-serine -> CMP + H+ + Phosphatidylserine (12-methyl-tridecanoyl, iso-C14) in the cytosol. isotetradecanoyl-CDPdiacylglycerol-serine O-phosphatidyltransferase (EC 2.7.8.8), encoded by EC2860650_RS15855.
- H+ + Phosphatidylserine (12-methyl-tridecanoyl, iso-C14) -> CO2 + Phosphatidylethanolamine (12-methyl-tridecanoyl, iso-C14) in the cytosol. isotetradecanoyl-phosphatidylserine decarboxylase (EC 4.1.1.65), encoded by EC2860650_RS24885.
- Glycerol 3-phosphate + H+ + fa3coa,Iso-C15:0 CoA Isopentadecanoyl-CoA -> 1-isopentadecanoyl-sn-glycerol 3-phosphate (13-methyl-tetradecanoyl, iso-C15) + CoA in the cytosol. isopentadecanoyl-glycerol-3-phosphate O-acyltransferase (EC 2.3.1.15), encoded by (WP_001272796.1 or EC2860650_RS24275) or (EC2860650_RS07865 and EC2860650_RS19120).
- 1-isopentadecanoyl-sn-glycerol 3-phosphate (13-methyl-tetradecanoyl, iso-C15) + fa3coa,Iso-C15:0 CoA Isopentadecanoyl-CoA -> CoA + H+ + 1,2-diisopentadecanoyl-sn-glycerol 3-phosphate (13-methyl-tetradecanoyl, iso-C15) in the cytosol. isopentadecanoyl-1-acylglycerol-3-phosphate O-acyltransferase (EC 2.3.1.51), encoded by WP_000965712.1 or EC2860650_RS18915.
- CTP + H+ + 1,2-diisopentadecanoyl-sn-glycerol 3-phosphate (13-methyl-tetradecanoyl, iso-C15) -> CDP-1,2-diisopentadecanoylglycerol (13-methyl-tetradecanoyl, iso-C15) + Diphosphate in the cytosol. isopentadecanoyl-phosphatidate cytidylyltransferase (EC 2.7.7.41), encoded by EC2860650_RS02720 or WP_000922446.1 or EC2860650_RS09765.
- CDP-1,2-diisopentadecanoylglycerol (13-methyl-tetradecanoyl, iso-C15) + Glycerol 3-phosphate -> CMP + H+ + Phosphatidylglycerophosphate (13-methyltetradecanoyl, iso-C15) in the cytosol. isopentadecanoyl-CDPdiacylglycerolsn-glycerol-3-phosphate 3-phosphatidyltransferase (EC 2.7.8.5), encoded by EC2860650_RS09760 or EC2860650_RS12445 or WP_001160187.1.
- H2O + Phosphatidylglycerophosphate (13-methyltetradecanoyl, iso-C15) -> Phosphatidylglycerol (13-methyltetradecanoyl, iso-C15) + phosphate in the cytosol. isopentadecanoyl-Phosphatidylglycerophosphate phosphohydrolase (EC 3.1.3.27), encoded by (EC2860650_RS03900 or WP_000154044.1) or (WP_001256538.1 or EC2860650_RS09245).
- CDP-1,2-diisopentadecanoylglycerol (13-methyl-tetradecanoyl, iso-C15) + L-serine -> CMP + H+ + Phosphatidylserine (13-methyl-tetradecanoyl, iso-C15) in the cytosol. isopentadecanoyl-CDPdiacylglycerol-serine O-phosphatidyltransferase (EC 2.7.8.8), encoded by EC2860650_RS15855.
- H+ + Phosphatidylserine (13-methyl-tetradecanoyl, iso-C15) -> CO2 + Phosphatidylethanolamine (13-methyl-tetradecanoyl, iso-C15) in the cytosol. isopentadecanoyl-phosphatidylserine decarboxylase (EC 4.1.1.65), encoded by EC2860650_RS24885.
- Glycerol 3-phosphate + H+ + fa6coa,Iso-C16:0 CoA Isohexadecanoyl-CoA -> 1-isohexadecanoyl-sn-glycerol 3-phosphate (14-methyl-pentadecanoyl, iso-C16) + CoA in the cytosol. isohexadecanoyl-glycerol-3-phosphate O-acyltransferase (EC 2.3.1.15), encoded by (WP_001272796.1 or EC2860650_RS24275) or (EC2860650_RS19120 and EC2860650_RS07865).
- 1-isohexadecanoyl-sn-glycerol 3-phosphate (14-methyl-pentadecanoyl, iso-C16) + fa6coa,Iso-C16:0 CoA Isohexadecanoyl-CoA -> CoA + H+ + 1,2-diisohexadecanoyl-sn-glycerol 3-phosphate (14-methyl-pentadecanoyl, iso-C16) in the cytosol. isohexadecanoyl-1-acylglycerol-3-phosphate O-acyltransferase (EC 2.3.1.51), encoded by WP_000965712.1 or EC2860650_RS18915.
- CTP + H+ + 1,2-diisohexadecanoyl-sn-glycerol 3-phosphate (14-methyl-pentadecanoyl, iso-C16) -> CDP-1,2-diisohexadecanoylglycerol (14-methyl-pentadecanoyl, iso-C16) + Diphosphate in the cytosol. isohexadecanoyl-phosphatidate cytidylyltransferase (EC 2.7.7.41), encoded by EC2860650_RS02720 or WP_000922446.1 or EC2860650_RS09765.
- CDP-1,2-diisohexadecanoylglycerol (14-methyl-pentadecanoyl, iso-C16) + Glycerol 3-phosphate -> CMP + H+ + Phosphatidylglycerophosphate (14-methylpentadecanoyl, iso-C16) in the cytosol. isohexadecanoyl-CDPdiacylglycerolsn-glycerol-3-phosphate 3-phosphatidyltransferase (EC 2.7.8.5), encoded by EC2860650_RS09760 or EC2860650_RS12445 or WP_001160187.1.
- H2O + Phosphatidylglycerophosphate (14-methylpentadecanoyl, iso-C16) -> Phosphatidylglycerol (14-methylpentadecanoyl, iso-C16) + phosphate in the cytosol. isohexadecanoyl-Phosphatidylglycerophosphate phosphohydrolase (EC 3.1.3.27), encoded by (WP_000154044.1 or EC2860650_RS03900) or (WP_001256538.1 or EC2860650_RS09245).
- CDP-1,2-diisohexadecanoylglycerol (14-methyl-pentadecanoyl, iso-C16) + L-serine -> CMP + H+ + Phosphatidylserine (14-methyl-pentadecanoyl, iso-C16) in the cytosol. isohexadecanoyl-CDPdiacylglycerol-serine O-phosphatidyltransferase (EC 2.7.8.8), encoded by EC2860650_RS15855.
- H+ + Phosphatidylserine (14-methyl-pentadecanoyl, iso-C16) -> CO2 + Phosphatidylethanolamine (14-methyl-pentadecanoyl, iso-C16) in the cytosol. isohexadecanoyl-phosphatidylserine decarboxylase (EC 4.1.1.65), encoded by EC2860650_RS24885.
- Glycerol 3-phosphate + fa11coa, Iso-C17:0 CoA Isoheptadecanoyl-CoA -> 1-isoheptadecanoyl-sn-glycerol 3-phosphate (15-methyl-hexadecanoyl, iso-C17) + CoA in the cytosol. isoheptadecanoyl-glycerol-3-phosphate O-acyltransferase (EC 2.3.1.15), encoded by (WP_001272796.1 or EC2860650_RS24275) or (EC2860650_RS07865 and EC2860650_RS19120).
- 1-isoheptadecanoyl-sn-glycerol 3-phosphate (15-methyl-hexadecanoyl, iso-C17) + fa11coa, Iso-C17:0 CoA Isoheptadecanoyl-CoA -> CoA + 1,2-diisoheptadecanoyl-sn-glycerol 3-phosphate (15-methyl-hexadecanoyl, iso-C17) in the cytosol. isoheptadecanoyl-1-acylglycerol-3-phosphate O-acyltransferase (EC 2.3.1.51), encoded by EC2860650_RS18915 or WP_000965712.1.
- CTP + H+ + 1,2-diisoheptadecanoyl-sn-glycerol 3-phosphate (15-methyl-hexadecanoyl, iso-C17) -> CDP-1,2-diisoheptadecanoylglycerol (15-methyl-hexadecanoyl, iso-C17) + Diphosphate in the cytosol. isoheptadecanoyl-phosphatidate cytidylyltransferase (EC 2.7.7.41), encoded by EC2860650_RS02720 or WP_000922446.1 or EC2860650_RS09765.
- CDP-1,2-diisoheptadecanoylglycerol (15-methyl-hexadecanoyl, iso-C17) + Glycerol 3-phosphate -> CMP + H+ + Phosphatidylglycerophosphate (15-methyl-hexadecanoyl, iso-C17) in the cytosol. isoheptadecanoyl-CDPdiacylglycerolsn-glycerol-3-phosphate 3-phosphatidyltransferase (EC 2.7.8.5), encoded by WP_001160187.1 or EC2860650_RS12445 or EC2860650_RS09760.
- H2O + Phosphatidylglycerophosphate (15-methyl-hexadecanoyl, iso-C17) -> Phosphatidylglycerol (15-methyl-hexadecanoyl, iso-C17) + phosphate in the cytosol. isoheptadecanoyl-Phosphatidylglycerophosphate phosphohydrolase (EC 3.1.3.27), encoded by (EC2860650_RS03900 or WP_000154044.1) or (WP_001256538.1 or EC2860650_RS09245).
- CDP-1,2-diisoheptadecanoylglycerol (15-methyl-hexadecanoyl, iso-C17) + L-serine -> CMP + H+ + Phosphatidylserine (15-methyl-hexadecanoyl, iso-C17) in the cytosol. isoheptadecanoyl-CDPdiacylglycerol-serine O-phosphatidyltransferase (EC 2.7.8.8), encoded by EC2860650_RS15855.
- H+ + Phosphatidylserine (15-methyl-hexadecanoyl, iso-C17) -> CO2 + Phosphatidylethanolamine (15-methyl-hexadecanoyl, iso-C17) in the cytosol. isoheptadecanoyl-phosphatidylserine decarboxylase (EC 4.1.1.65), encoded by EC2860650_RS24885.
- Glycerol 3-phosphate + NAD+ <-> Dihydroxyacetone phosphate + H+ + NADH in the cytosol. Glycerol-3-Phosphate Dehydrogenase (NAD) (EC 1.1.1.94), encoded by EC2860650_RS21820 or EC2860650_RS21820.
- Dihydroxyacetone phosphate + H2O -> glycerone + phosphate in the cytosol. Alkaline Phosphatase (EC 3.1.3.1), encoded by (EC2860650_RS03720 or WP_000814412.1) or (WP_000114234.1 or WP_001399521.1).
- Acyl coenzyme A + Dihydroxyacetone phosphate <-> 1-acylglycerone 3-phosphate(2-) + CoA + H+ in the cytosol. Acyl-CoA:glycerone-phosphate O-acyltransferase, encoded by EC2860650_RS24095 or WP_001122789.1.
- Glycerol 3-phosphate + NADP+ -> Dihydroxyacetone phosphate + H+ + NADPH in the cytosol. glycerol-3-phosphate dehydrogenase (NADP) (EC 1.1.1.94), encoded by EC2860650_RS21820 or EC2860650_RS21820.
- Glycerol 3-phosphate + Ubiquinone-8 -> Dihydroxyacetone phosphate + Ubiquinol-8 in the cytosol. glycerol-3-phosphate dehydrogenase (ubiquinone-8) (EC 1.1.99.5), encoded by WP_000448140.1.
- Glycerol 3-phosphate + Menaquinone 8 -> Dihydroxyacetone phosphate + Menaquinol 8 in the cytosol. glycerol-3-phosphate dehydrogenase (menaquinone-8) (EC 1.1.99.5), encoded by EC2860650_RS20915 or ((EC2860650_RS14200 or WP_001209921.1) and (WP_000857257.1 or EC2860650_RS14195)).
- 2-Demethylmenaquinone 8 + Glycerol 3-phosphate -> 2-Demethylmenaquinol 8 + Dihydroxyacetone phosphate in the cytosol. glycerol-3-phosphate dehydrogenase (demethylmenaquinone-8) (EC 1.1.99.5), encoded by EC2860650_RS20915 or ((WP_001209921.1 or EC2860650_RS14200) and (WP_000857257.1 or EC2860650_RS14195)).
- FAD + Glycerol 3-phosphate -> Dihydroxyacetone phosphate + FADH2 in the cytosol. glycerol 3 phosphate dehydrogenase FAD irreversible, encoded by (WP_001209921.1 or EC2860650_RS14200) or EC2860650_RS20915 or (EC2860650_RS14195 or WP_000857257.1) or WP_000448140.1.
- Glycerol + NADP+ <-> D-Glyceraldehyde + H+ + NADPH in the cytosol. Glycerol:NADP+ Oxidoreductase (EC 1.1.1.72), encoded by WP_001058807.1.
- CDP-1,2-ditetradecanoylglycerol + L-serine -> CMP + H+ + phosphatidylserine (ditetradecanoyl, n-C14:0) in the cytosol. Phosphatidylserine syntase (n-C14:0) (EC 2.7.8.8), encoded by EC2860650_RS15855.
- H+ + phosphatidylserine (ditetradecanoyl, n-C14:0) -> CO2 + phosphatidylethanolamine (ditetradecanoyl, n-C14:0) in the cytosol. Phosphatidylserine decarboxylase (n-C14:0) (EC 4.1.1.65), encoded by EC2860650_RS24885.
- N-Acyl-L-amino acid + H2O <-> R total + H+ + L-2-Amino acid in the cytosol. N-Acyl-L-amino-acid amidohydrolase, encoded by WP_001277801.1.
- ATP + CoA + Pimelate -> AMP + Pimeloyl-CoA + Diphosphate in the cytosol. 6-carboxyhexanoate-CoA ligase (EC 6.2.1.14), no gene assigned.
- 1,2-Diacyl-sn-glycerol (didodecanoyl, n-C12:0) + ATP -> ADP + H+ + 1,2-didodecanoyl-sn-glycerol 3-phosphate in the cytosol. diacylglycerol kinase (n-C12:0) (EC 2.7.1.107), encoded by WP_000002907.1 or EC2860650_RS24280.
- 1,2-Diacyl-sn-glycerol (ditetradecanoyl, n-C14:0) + ATP -> ADP + H+ + 1,2-ditetradecanoyl-sn-glycerol 3-phosphate in the cytosol. diacylglycerol kinase (n-C14:0) (EC 2.7.1.107), encoded by WP_000002907.1 or EC2860650_RS24280.
- 1,2-Diacyl-sn-glycerol (ditetradec-7-enoyl, n-C14:1) + ATP -> ADP + H+ + 1,2-ditetradec-7-enoyl-sn-glycerol 3-phosphate in the cytosol. diacylglycerol kinase (n-C14:1) (EC 2.7.1.107), encoded by EC2860650_RS24280 or WP_000002907.1.
- 1,2-Diacyl-sn-glycerol (dihexadecanoyl, n-C16:0) + ATP -> ADP + H+ + 1,2-dihexadecanoyl-sn-glycerol 3-phosphate in the cytosol. diacylglycerol kinase (n-C16:0) (EC 2.7.1.107), encoded by EC2860650_RS24280 or WP_000002907.1.
- 1,2-Diacyl-sn-glycerol (dihexadec-9-enoyl, n-C16:1) + ATP -> ADP + H+ + 1,2-dihexadec-9-enoyl-sn-glycerol 3-phosphate in the cytosol. diacylglycerol kinase (n-C16:1) (EC 2.7.1.107), encoded by WP_000002907.1 or EC2860650_RS24280.
- 1,2-Diacyl-sn-glycerol (dioctadecanoyl, n-C18:0) + ATP -> ADP + H+ + 1,2-dioctadecanoyl-sn-glycerol 3-phosphate in the cytosol. diacylglycerol kinase (n-C18:0) (EC 2.7.1.107), encoded by EC2860650_RS24280 or WP_000002907.1.
- 1,2-Diacyl-sn-glycerol (dioctadec-11-enoyl, n-C18:1) + ATP -> ADP + H+ + 1,2-dioctadec-11-enoyl-sn-glycerol 3-phosphate in the cytosol. diacylglycerol kinase (n-C18:1) (EC 2.7.1.107), encoded by EC2860650_RS24280 or WP_000002907.1.
- (2-Aminoethyl)phosphonate + CTP + H+ -> CMP-2-aminoethylphosphonate + Diphosphate in the cytosol. Ethanolamine-Phosphate Cytidylyltransferase (EC 2.7.7.14), encoded by EC2860650_RS04970.
- sn-Glycero-3-phosphocholine + H2O -> Choline + Glycerol 3-phosphate + H+ in the cytosol. Glycerophosphodiester Phosphodiesterase (Glycerophosphocholine) (EC 3.1.4.2, 3.1.4.46), encoded by (WP_000779084.1 or WP_000073590.1 or EC2860650_RS21030) or EC2860650_RS14185.
- Choline + NADP+ <-> betaine aldehyde + H+ + NADPH in the cytosol. Choline dehydrogenase (NADP), encoded by EC2860650_RS25595 or WP_000737335.1 or EC2860650_RS03465 or EC2860650_RS21675 or EC2860650_RS10590 or EC2860650_RS09040.
- cholesterol + Phosphatidylcholine -> lysophosphatidylcholine + cholesterol ester in the cytosol. Phosphatidylcholine:Sterol O-Acyltransferase (EC 2.3.1.43), encoded by EC2860650_RS05995 or WP_000524972.1 or WP_000118840.1.
- 2-Acyl-Sn-Glycero-3-Phosphocholine <-> lysophosphatidylcholine in the cytosol. Lysolecithin 2,3-acylmutase, encoded by EC2860650_RS19720 or WP_000071134.1.
- 1,2-Dianteisoheptadecanoyl-sn-glycerol + ATP -> ADP + H+ + 1,2-dianteisoheptadecanoyl-sn-glycerol 3-phosphate (14-methyl-hexadecanoyl, anteiso-C17) in the cytosol. anteisoheptadecanoyl-Diacylglycerol kinase (EC 2.7.1.107), encoded by WP_000002907.1 or EC2860650_RS24280.
- 1,2-Dianteisopentadecanoyl-sn-glycerol + ATP -> ADP + H+ + 1,2-dianteisopentadecanoyl-sn-glycerol 3-phosphate (12-methyl-tetradecanoyl, anteiso-C15) in the cytosol. anteisopentadecanoyl-Diacylglycerol kinase (EC 2.7.1.107), encoded by WP_000002907.1 or EC2860650_RS24280.
- 1,2-Diisoheptadecanoyl-sn-glycerol + ATP -> ADP + H+ + 1,2-diisoheptadecanoyl-sn-glycerol 3-phosphate (15-methyl-hexadecanoyl, iso-C17) in the cytosol. isoheptadecanoyl-Diacylglycerol kinase (EC 2.7.1.107), encoded by EC2860650_RS24280 or WP_000002907.1.
- 1,2-Diisohexadecanoyl-sn-glycerol + ATP -> ADP + H+ + 1,2-diisohexadecanoyl-sn-glycerol 3-phosphate (14-methyl-pentadecanoyl, iso-C16) in the cytosol. isohexadecanoyl-Diacylglycerol kinase (EC 2.7.1.107), encoded by WP_000002907.1 or EC2860650_RS24280.
- 1,2-Diisopentadecanoyl-sn-glycerol + ATP -> ADP + H+ + 1,2-diisopentadecanoyl-sn-glycerol 3-phosphate (13-methyl-tetradecanoyl, iso-C15) in the cytosol. isopentadecanoyl-Diacylglycerol kinase (EC 2.7.1.107), encoded by EC2860650_RS24280 or WP_000002907.1.
- 1,2-Diisotetradecanoyl-sn-glycerol + ATP -> ADP + H+ + 1,2-diisotetradecanoyl-sn-glycerol 3-phosphate (12-methyl-tridecanoyl, iso-C14) in the cytosol. isotetradecanoyl-Diacylglycerol kinase (EC 2.7.1.107), encoded by EC2860650_RS24280 or WP_000002907.1.
- 1-Acyl-sn-glycero-3-phosphoethanolamine (n-C12:0) + H2O -> laurate + sn-Glycero-3-phosphoethanolamine + H+ in the cytosol. Lysophospholipase L1 (2-acylglycerophosphoethanolamine, n-C12:0) (EC 3.1.1.5), encoded by EC2860650_RS23035 or WP_000487673.1.
- sn-Glycero-3-phosphoethanolamine + H2O -> Ethanolamine + Glycerol 3-phosphate + H+ in the cytosol. Glycerophosphodiester phosphodiesterase (Glycerophosphoethanolamine) (EC 3.1.4.46), encoded by (WP_000779084.1 or EC2860650_RS21030 or WP_000073590.1) or EC2860650_RS14185.
- 1-Acyl-sn-glycero-3-phosphoethanolamine (n-C14:0) + H2O -> sn-Glycero-3-phosphoethanolamine + H+ + tetradecanoate (n-C14:0) in the cytosol. Lysophospholipase L1 (2-acylglycerophosphoethanolamine, n-C14:0) (EC 3.1.1.5), encoded by EC2860650_RS23035 or WP_000487673.1.
- 1-Acyl-sn-glycero-3-phosphoethanolamine (n-C14:1) + H2O -> sn-Glycero-3-phosphoethanolamine + H+ + tetradecenoate (n-C14:1) in the cytosol. Lysophospholipase L1 (2-acylglycerophosphoethanolamine, n-C14:1) (EC 3.1.1.5), encoded by WP_000487673.1 or EC2860650_RS23035.
- 1-Acyl-sn-glycero-3-phosphoethanolamine (n-C16:0) + H2O -> sn-Glycero-3-phosphoethanolamine + H+ + Hexadecanoate (n-C16:0) in the cytosol. Lysophospholipase L1 (2-acylglycerophosphoethanolamine, n-C16:0) (EC 3.1.1.5), encoded by WP_000487673.1 or EC2860650_RS23035.
- 1-Acyl-sn-glycero-3-phosphoethanolamine (n-C16:1) + H2O -> sn-Glycero-3-phosphoethanolamine + H+ + Hexadecenoate (n-C16:1) in the cytosol. Lysophospholipase L1 (2-acylglycerophosphoethanolamine, n-C16:1) (EC 3.1.1.5), encoded by EC2860650_RS23035 or WP_000487673.1.
- 1-Acyl-sn-glycero-3-phosphoethanolamine (n-C18:0) + H2O -> sn-Glycero-3-phosphoethanolamine + H+ + octadecanoate (n-C18:0) in the cytosol. Lysophospholipase L1 (2-acylglycerophosphoethanolamine, n-C18:0) (EC 3.1.1.5), encoded by EC2860650_RS23035 or WP_000487673.1.
- 1-Acyl-sn-glycero-3-phosphoethanolamine (n-C18:1) + H2O -> sn-Glycero-3-phosphoethanolamine + H+ + octadecenoate (n-C18:1) in the cytosol. Lysophospholipase L1 (2-acylglycerophosphoethanolamine, n-C18:1) (EC 3.1.1.5), encoded by EC2860650_RS23035 or WP_000487673.1.
- 1-Acyl-sn-glycero-3-phosphoglycerol (n-C12:0) + H2O -> laurate + Glycerophosphoglycerol + H+ in the cytosol. Lysophospholipase L1 (2-acylglycerophosphoglycerol, n-C12:0) (EC 3.1.1.5), encoded by WP_000487673.1 or EC2860650_RS23035.
- Glycerophosphoglycerol + H2O -> Glycerol 3-phosphate + Glycerol + H+ in the cytosol. Glycerophosphodiester phosphodiesterase (Glycerophosphoglycerol) (EC 3.1.4.46), encoded by (WP_000073590.1 or EC2860650_RS21030 or WP_000779084.1) or EC2860650_RS14185.
- 1-Acyl-sn-glycero-3-phosphoglycerol (n-C14:0) + H2O -> Glycerophosphoglycerol + H+ + tetradecanoate (n-C14:0) in the cytosol. Lysophospholipase L1 (2-acylglycerophosphoglycerol, n-C14:0) (EC 3.1.1.5), encoded by WP_000487673.1 or EC2860650_RS23035.
- 1-Acyl-sn-glycero-3-phosphoglycerol (n-C14:1) + H2O -> Glycerophosphoglycerol + H+ + tetradecenoate (n-C14:1) in the cytosol. Lysophospholipase L1 (2-acylglycerophosphoglycerol, n-C14:1) (EC 3.1.1.5), encoded by EC2860650_RS23035 or WP_000487673.1.
- 1-Acyl-sn-glycero-3-phosphoglycerol (n-C16:0) + H2O -> Glycerophosphoglycerol + H+ + Hexadecanoate (n-C16:0) in the cytosol. Lysophospholipase L1 (2-acylglycerophosphoglycerol, n-C16:0) (EC 3.1.1.5), encoded by WP_000487673.1 or EC2860650_RS23035.
- 1-Acyl-sn-glycero-3-phosphoglycerol (n-C16:1) + H2O -> Glycerophosphoglycerol + H+ + Hexadecenoate (n-C16:1) in the cytosol. Lysophospholipase L1 (2-acylglycerophosphoglycerol, n-C16:1) (EC 3.1.1.5), encoded by EC2860650_RS23035 or WP_000487673.1.
- 1-Acyl-sn-glycero-3-phosphoglycerol (n-C18:0) + H2O -> Glycerophosphoglycerol + H+ + octadecanoate (n-C18:0) in the cytosol. Lysophospholipase L1 (2-acylglycerophosphoglycerol, n-C18:0) (EC 3.1.1.5), encoded by EC2860650_RS23035 or WP_000487673.1.
- 1-Acyl-sn-glycero-3-phosphoglycerol (n-C18:1) + H2O -> Glycerophosphoglycerol + H+ + octadecenoate (n-C18:1) in the cytosol. Lysophospholipase L1 (2-acylglycerophosphoglycerol, n-C18:1) (EC 3.1.1.5), encoded by EC2860650_RS23035 or WP_000487673.1.
- 2-dodecanoyl-sn-glycerol 3-phosphate + H2O -> laurate + Glycerol 3-phosphate + 2 H+ in the cytosol. Lysophospholipase L2 (2-acylglycerophosphotidate, n-C12:0) (EC 3.1.1.5), encoded by EC2860650_RS23035 or WP_000487673.1.
- 2-tetradecanoyl-sn-glycerol 3-phosphate + H2O -> Glycerol 3-phosphate + 2 H+ + tetradecanoate (n-C14:0) in the cytosol. Lysophospholipase L2 (2-acylglycerophosphotidate, n-C14:0) (EC 3.1.1.5), encoded by EC2860650_RS23035 or WP_000487673.1.
- 2-tetradec-7-enoyl-sn-glycerol 3-phosphate + H2O -> Glycerol 3-phosphate + 2 H+ + tetradecenoate (n-C14:1) in the cytosol. Lysophospholipase L2 (2-acylglycerophosphotidate, n-C14:1) (EC 3.1.1.5), encoded by EC2860650_RS23035 or WP_000487673.1.
- 2-hexadecanoyl-sn-glycerol 3-phosphate + H2O -> Glycerol 3-phosphate + 2 H+ + Hexadecanoate (n-C16:0) in the cytosol. Lysophospholipase L2 (2-acylglycerophosphotidate, n-C16:0) (EC 3.1.1.5), encoded by WP_000487673.1 or EC2860650_RS23035.
- 2-hexadec-9-enoyl-sn-glycerol 3-phosphate + H2O -> Glycerol 3-phosphate + 2 H+ + Hexadecenoate (n-C16:1) in the cytosol. Lysophospholipase L2 (2-acylglycerophosphotidate, n-C16:1) (EC 3.1.1.5), encoded by WP_000487673.1 or EC2860650_RS23035.
- 2-octadecanoyl-sn-glycerol 3-phosphate + H2O -> Glycerol 3-phosphate + 2 H+ + octadecanoate (n-C18:0) in the cytosol. Lysophospholipase L2 (2-acylglycerophosphotidate, n-C18:0) (EC 3.1.1.5), encoded by WP_000487673.1 or EC2860650_RS23035.
- 2-octadec-11-enoyl-sn-glycerol 3-phosphate + H2O -> Glycerol 3-phosphate + 2 H+ + octadecenoate (n-C18:1) in the cytosol. Lysophospholipase L2 (2-acylglycerophosphotidate, n-C18:1) (EC 3.1.1.5), encoded by WP_000487673.1 or EC2860650_RS23035.
- 2-Acyl-sn-glycero-3-phosphoethanolamine (n-C12:0) + H2O -> laurate + sn-Glycero-3-phosphoethanolamine + H+ in the cytosol. Lysophospholipase L2 (2-acylglycerophosphoethanolamine, n-C12:0) (EC 3.1.1.5), encoded by EC2860650_RS23035 or WP_000487673.1.
- 2-Acyl-sn-glycero-3-phosphoethanolamine (n-C14:0) + H2O -> sn-Glycero-3-phosphoethanolamine + H+ + tetradecanoate (n-C14:0) in the cytosol. Lysophospholipase L2 (2-acylglycerophosphoethanolamine, n-C14:0) (EC 3.1.1.5), encoded by WP_000487673.1 or EC2860650_RS23035.
- 2-Acyl-sn-glycero-3-phosphoethanolamine (n-C14:1) + H2O -> sn-Glycero-3-phosphoethanolamine + H+ + tetradecenoate (n-C14:1) in the cytosol. Lysophospholipase L2 (2-acylglycerophosphoethanolamine, n-C14:1) (EC 3.1.1.5), encoded by EC2860650_RS23035 or WP_000487673.1.
- 2-Acyl-sn-glycero-3-phosphoethanolamine (n-C16:0) + H2O -> sn-Glycero-3-phosphoethanolamine + H+ + Hexadecanoate (n-C16:0) in the cytosol. Lysophospholipase L2 (2-acylglycerophosphoethanolamine, n-C16:0) (EC 3.1.1.5), encoded by WP_000487673.1 or EC2860650_RS23035.
- 2-Acyl-sn-glycero-3-phosphoethanolamine (n-C16:1) + H2O -> sn-Glycero-3-phosphoethanolamine + H+ + Hexadecenoate (n-C16:1) in the cytosol. Lysophospholipase L2 (2-acylglycerophosphoethanolamine, n-C16:1) (EC 3.1.1.5), encoded by WP_000487673.1 or EC2860650_RS23035.
- 2-Acyl-sn-glycero-3-phosphoethanolamine (n-C18:0) + H2O -> sn-Glycero-3-phosphoethanolamine + H+ + octadecanoate (n-C18:0) in the cytosol. Lysophospholipase L2 (2-acylglycerophosphoethanolamine, n-C18:0) (EC 3.1.1.5), encoded by WP_000487673.1 or EC2860650_RS23035.
- 2-Acyl-sn-glycero-3-phosphoethanolamine (n-C18:1) + H2O -> sn-Glycero-3-phosphoethanolamine + H+ + octadecenoate (n-C18:1) in the cytosol. Lysophospholipase L2 (2-acylglycerophosphoethanolamine, n-C18:1) (EC 3.1.1.5), encoded by WP_000487673.1 or EC2860650_RS23035.
- 2-Acyl-sn-glycero-3-phosphoglycerol (n-C12:0) + H2O -> laurate + Glycerophosphoglycerol + H+ in the cytosol. Lysophospholipase L2 (2-acylglycerophosphoglycerol, n-C12:0) (EC 3.1.1.5), encoded by WP_000487673.1 or EC2860650_RS23035.
- 2-Acyl-sn-glycero-3-phosphoglycerol (n-C14:0) + H2O -> Glycerophosphoglycerol + H+ + tetradecanoate (n-C14:0) in the cytosol. Lysophospholipase L2 (2-acylglycerophosphoglycerol, n-C14:0) (EC 3.1.1.5), encoded by EC2860650_RS23035 or WP_000487673.1.
- 2-Acyl-sn-glycero-3-phosphoglycerol (n-C14:1) + H2O -> Glycerophosphoglycerol + H+ + tetradecenoate (n-C14:1) in the cytosol. Lysophospholipase L2 (2-acylglycerophosphoglycerol, n-C14:1) (EC 3.1.1.5), encoded by WP_000487673.1 or EC2860650_RS23035.
- 2-Acyl-sn-glycero-3-phosphoglycerol (n-C16:0) + H2O -> Glycerophosphoglycerol + H+ + Hexadecanoate (n-C16:0) in the cytosol. Lysophospholipase L2 (2-acylglycerophosphoglycerol, n-C16:0) (EC 3.1.1.5), encoded by WP_000487673.1 or EC2860650_RS23035.
- 2-Acyl-sn-glycero-3-phosphoglycerol (n-C16:1) + H2O -> Glycerophosphoglycerol + H+ + Hexadecenoate (n-C16:1) in the cytosol. Lysophospholipase L2 (2-acylglycerophosphoglycerol, n-C16:1) (EC 3.1.1.5), encoded by EC2860650_RS23035 or WP_000487673.1.
- 2-Acyl-sn-glycero-3-phosphoglycerol (n-C18:0) + H2O -> Glycerophosphoglycerol + H+ + octadecanoate (n-C18:0) in the cytosol. Lysophospholipase L2 (2-acylglycerophosphoglycerol, n-C18:0) (EC 3.1.1.5), encoded by WP_000487673.1 or EC2860650_RS23035.
- 2-Acyl-sn-glycero-3-phosphoglycerol (n-C18:1) + H2O -> Glycerophosphoglycerol + H+ + octadecenoate (n-C18:1) in the cytosol. Lysophospholipase L2 (2-acylglycerophosphoglycerol, n-C18:1) (EC 3.1.1.5), encoded by EC2860650_RS23035 or WP_000487673.1.
- H2O + Serine phosphoethanolamine <-> O-phosphonatoethanaminium(1-) + H+ + L-serine in the cytosol. Serine-phosphoethanolamine ethanolaminephosphohydrolase, encoded by EC2860650_RS18975 or EC2860650_RS00325.
- CTP + O-phosphonatoethanaminium(1-) + H+ -> CDP-ethanolamine(1-) + Diphosphate in the cytosol. Phosphoethanolamine Cytidyltransferase (EC 2.7.7.14), encoded by EC2860650_RS04970.
- 1-alkyl 2-acylglycerol + CDP-ethanolamine(1-) + H+ -> 1-alkyl 2-acylglycerol 3-phosphoethanolamine + CMP + H2O in the cytosol. Alkyl Acylglycerol Phosphoethanolamine Transferase, encoded by WP_001398624.1 or EC2860650_RS02285.
- S-Adenosyl-L-methionine + O-phosphonatoethanaminium(1-) <-> N-methylethanolaminium phosphate(1-) + S-Adenosyl-L-homocysteine + H+ in the cytosol. S-Adenosyl-L-Methionine:Ethanolamine-Phosphate N-Methyltransferase (EC 2.1.1.103), encoded by WP_001399532.1.
- N-methylethanolaminium phosphate(1-) + CTP + H+ <-> CDP-N-methylethanolamine + Diphosphate in the cytosol. CTP:N-methylethanolamine-phosphate cytidylyltransferase, encoded by WP_000246138.1 or EC2860650_RS16950.